Biotin Biosynthesis in an organism or community that the file does not name
Subsystem of MODELRICHARDS 2016 (fcentler/microbialSim), a genome-scale metabolic model of an organism or community that the file does not name. It holds 15 reactions and 6 genes.

1. FACOAL150(ISO) (rxn05249[c0]), EC 6.2.1.3
   H+ + CoA + ATP + fa3 -> PPi + AMP + fa3coa  (cytosol)
   Genes: MMP0566

2. 6-Carboxyhyxanoate:CoA ligase (AMP-forming) (rxn02296[c0]), EC 6.2.1.14
   H+ + CoA + ATP + Pimelate -> PPi + AMP + Pimeloyl-CoA  (cytosol)
   Genes: MMP1575

3. 6-Carboxyhexanoyl-CoA:L-alanine C-carboxyhexanoyltransferase (rxn02297[c0]), EC 2.3.1.47
   H+ + L-Alanine + Pimeloyl-CoA -> CO2 + CoA + 8-Amino-7-oxononanoate  (cytosol)
   Genes: MMP1574

4. S-Adenosyl-L-methionine:8-amino-7-oxononanoate aminotransferase (rxn02312[c0]), EC 2.6.1.62
   S-Adenosyl-L-methionine + 8-Amino-7-oxononanoate <-> 7-8-Diaminononanoate + S-Adenosyl-4-methylthio-2-oxobutanoate  (cytosol)
   Genes: MMP0865

5. 7,8-Diaminononanoate:carbon-dioxide cyclo-ligase (rxn02277[c0]), EC 6.3.3.3
   CO2 + ATP + 7-8-Diaminononanoate -> 3 H+ + Phosphate + ADP + Dethiobiotin  (cytosol)
   Genes: MMP1573

6. Biotin synthase (rxn08180[c0]), EC 2.8.1.6
   S-Adenosyl-L-methionine + Dethiobiotin + S -> H+ + L-Methionine + 5'-Deoxyadenosine + BIOT  (cytosol)
   Genes: MMP1238

7. FACOAL160(ISO) (rxn05250[c0]), EC 6.2.1.3
   H+ + CoA + ATP + fa6 -> PPi + AMP + fa6coa  (cytosol)
   Genes: MMP0566

8. FACOAL170(ISO) (rxn05252[c0]), EC 6.2.1.3
   H+ + CoA + ATP + fa11 -> PPi + AMP + fa11coa  (cytosol)
   Genes: MMP0566

9. fatty-acid--CoA ligase (octadecanoate) (rxn09449[c0]), EC 6.2.1.3
   H+ + CoA + ATP + ocdca -> PPi + AMP + strcoa  (cytosol)
   Genes: MMP0566

10. FACOAL140(ISO) (rxn05247[c0]), EC 6.2.1.3
   H+ + CoA + ATP + fa1 -> PPi + AMP + fa1coa  (cytosol)
   Genes: MMP0566

11. FACOAL150(anteiso) (rxn05248[c0]), EC 6.2.1.3
   H+ + CoA + ATP + fa4 -> PPi + AMP + fa4coa  (cytosol)
   Genes: MMP0566

12. FACOAL170(anteiso) (rxn05251[c0]), EC 6.2.1.3
   H+ + CoA + ATP + fa12 -> PPi + AMP + fa12coa  (cytosol)
   Genes: MMP0566

13. fatty-acid--CoA ligase (tetradecanoate) (rxn05736[c0]), EC 6.2.1.3
   H+ + CoA + ATP + Myristic acid -> PPi + AMP + Myristoyl-CoA  (cytosol)
   Genes: MMP0566

14. fatty-acid--CoA ligase (octadecenoate) (rxn09448[c0]), EC 6.2.1.3
   H+ + CoA + ATP + octadecenoate -> PPi + AMP + Octadecenoyl-CoA  (cytosol)
   Genes: MMP0566

15. fatty-acid--CoA ligase (hexadecenoate), peroxisomal (rxn09450[c0]), EC 6.2.1.3
   H+ + CoA + ATP + hexadecenoate -> PPi + AMP + Hexadecenoyl-CoA  (cytosol)
   Genes: MMP0566